One subsystem of SRR9220420.asm1 (Gibbons-Lab/2021_microbiome_course_data), a genome-scale metabolic model of an organism or community that the file does not name: 10 reactions and 14 genes.
The model file names no subsystems; reactions are grouped by the subsystem or pathway that their identifiers have in BiGG, VMH, KEGG or MetaCyc, so a group may be only a fragment of its pathway.

1. L-arginine transport via ABC system, EC 3.6.3.21
   L-Arginine [extracellular space] + ATP [cytosol] + H2O [cytosol] => ADP [cytosol] + L-Arginine [cytosol] + H+ [cytosol] + Phosphate [cytosol]
   Genes: k141_46_14 or k141_48_92 or k141_72_27 or k141_72_28 or (k141_48_92 and k141_72_28) or (k141_48_27 and k141_48_28 and k141_72_26)
   Rhea 29879, 29880; MetaNetX MNXR95952

2. L-asparagine transport via ABC system
   L-Asparagine [extracellular space] + ATP [cytosol] + H2O [cytosol] => ADP [cytosol] + L-Asparagine [cytosol] + H+ [cytosol] + Phosphate [cytosol]
   Genes: k141_46_14 or k141_48_92 or k141_72_27 or k141_72_28
   MetaNetX MNXR96065

3. Glycine transport via ABC system
   ATP [cytosol] + Glycine [extracellular space] + H2O [cytosol] => ADP [cytosol] + Glycine [cytosol] + H+ [cytosol] + Phosphate [cytosol]
   Genes: k141_46_14 or k141_48_92 or k141_72_27 or k141_72_28
   MetaNetX MNXR100367

4. L-lysine transport via ABC system, EC 3.6.3.21
   ATP [cytosol] + H2O [cytosol] + L-Lysine [extracellular space] => ADP [cytosol] + H+ [cytosol] + L-Lysine [cytosol] + Phosphate [cytosol]
   Genes: k141_46_14 or k141_48_92 or k141_72_27 or k141_72_28
   Rhea 29887, 29888; MetaNetX MNXR101265

5. NAabc
   ATP [cytosol] + H2O [cytosol] + Sodium [extracellular space] => ADP [cytosol] + H+ [cytosol] + Sodium [cytosol] + Phosphate [cytosol]
   Genes: k141_24_2 or k141_40_15 or k141_70_91

6. PHEabc
   ATP [cytosol] + H2O [cytosol] + L-Phenylalanine [extracellular space] => ADP [cytosol] + H+ [cytosol] + L-Phenylalanine [cytosol] + Phosphate [cytosol]
   Genes: k141_46_14 or k141_48_92 or k141_72_27 or k141_72_28

7. L-serine transport via ABC system
   ATP [cytosol] + H2O [cytosol] + L-Serine [extracellular space] => ADP [cytosol] + H+ [cytosol] + Phosphate [cytosol] + L-Serine [cytosol]
   Genes: k141_46_14 or k141_48_92 or k141_72_27 or k141_72_28
   MetaNetX MNXR104351

8. L-threonine transport via ABC system
   ATP [cytosol] + H2O [cytosol] + L-Threonine [extracellular space] => ADP [cytosol] + H+ [cytosol] + Phosphate [cytosol] + L-Threonine [cytosol]
   Genes: k141_46_14 or k141_48_92 or k141_72_27 or k141_72_28 or (k141_52_12 and k141_52_13 and k141_52_14 and k141_52_15)
   MetaNetX MNXR104849

9. TRPabc
   ATP [cytosol] + H2O [cytosol] + L-Tryptophan [extracellular space] => ADP [cytosol] + H+ [cytosol] + Phosphate [cytosol] + L-Tryptophan [cytosol]
   Genes: k141_46_14 or k141_48_92 or k141_72_27 or k141_72_28

10. TYRabc
   ATP [cytosol] + H2O [cytosol] + L-Tyrosine [extracellular space] => ADP [cytosol] + H+ [cytosol] + Phosphate [cytosol] + L-Tyrosine [cytosol]
   Genes: k141_46_14 or k141_48_92 or k141_72_27 or k141_72_28

Genes: k141_46_14, k141_48_92, k141_72_27, k141_72_28, k141_48_27, k141_48_28, k141_72_26, k141_24_2, k141_40_15, k141_70_91, k141_52_12, k141_52_13, k141_52_14, k141_52_15

Subsystem: ATP-driven transport